JX_bin_40_pep (JianfengLiu1/Biohydrogen_GEMs_iMeta): Nucleotide Salvage Pathway
Organism: an organism or community that the file does not name
50 reactions and 21 genes.
The model file names no subsystems; reactions are grouped by the subsystem or pathway that their identifiers have in BiGG, VMH, KEGG or MetaCyc, so a group may be only a fragment of its pathway.

1. Adenylate kinase (ADK1), EC 2.7.4.3
   AMP + ATP ⇌ 2 ADP  (cytosol)
   Genes: JX_bin_40_GM000953

2. Adentylate kinase (GTP) (ADK3), EC 2.7.4.10, 2.7.4.4
   AMP + GTP ⇌ ADP + GDP  (cytosol)
   Genes: JX_bin_40_GM000953

3. Adenosine kinase (ADNK1), EC 2.7.1.20, 2.7.1.74
   Adenosine + ATP → ADP + AMP + H+  (cytosol)
   Genes: JX_bin_40_GM000953

4. ADPribose diphosphatase (ADPRDP), EC 3.6.1.13
   ADPribose + H2O → AMP + 2 H+ + Alpha-D-Ribose 5-phosphate  (cytosol)
   Genes: JX_bin_40_GM000518

5. ATP amine hydrolysis (spontaneous) (ATPHs), EC 3.5.4.17, 3.5.4.18
   ATP + H2O + H+ → ITP + Ammonium  (cytosol)
   Genes: none (spontaneous)

6. Adentylate kinase (ITP) (ADK4)
   AMP + ITP ⇌ ADP + IDP  (cytosol)
   Genes: JX_bin_40_GM000953

7. Nucleoside triphosphate pyrophosphorylase (itp) (NTPP9), EC 3.6.1.-, 3.6.1.8, 3.6.1.9
   H2O + ITP → H+ + IMP + Diphosphate  (cytosol)
   Genes: JX_bin_40_GM001066

8. Cytosine deaminase (CSND), EC 3.5.4.1
   Cytosine + H2O + H+ → Ammonium + Uracil  (cytosol)
   Genes: JX_bin_40_GM001052

9. Deoxyuridine phosphorylase (DURIPP), EC 2.4.2.1, 2.4.2.2, 2.4.2.3, 2.4.2.4
   Deoxyuridine + Phosphate ⇌ 2-Deoxy-D-ribose 1-phosphate + Uracil  (cytosol)
   Genes: JX_bin_40_GM000425

10. Purine-nucleoside phosphorylase (Deoxyadenosine) (PUNP2), EC 2.4.2.1
   Deoxyadenosine + Phosphate ⇌ 2-Deoxy-D-ribose 1-phosphate + Adenine  (cytosol)
   Genes: JX_bin_40_GM000425

11. Purine-nucleoside phosphorylase (Deoxyguanosine) (PUNP4), EC 2.4.2.1, 2.4.2.4
   Deoxyguanosine + Phosphate ⇌ 2-Deoxy-D-ribose 1-phosphate + Guanine  (cytosol)
   Genes: JX_bin_40_GM000425

12. Purine-nucleoside phosphorylase (Deoxyinosine) (PUNP6), EC 2.4.2.1, 2.4.2.4
   Deoxyinosine + Phosphate ⇌ 2-Deoxy-D-ribose 1-phosphate + Hypoxanthine  (cytosol)
   Genes: JX_bin_40_GM000425

13. Hypoxanthine phosphoribosyltransferase (Hypoxanthine) (HXPRT), EC 2.4.2.8
   Hypoxanthine + 5-Phospho-alpha-D-ribose 1-diphosphate → IMP + Diphosphate  (cytosol)
   Genes: JX_bin_40_GM000071 or JX_bin_40_GM000887

14. Purine-nucleoside phosphorylase (Inosine) (PUNP5), EC 2.4.2.1, 2.4.2.15
   Inosine + Phosphate ⇌ Hypoxanthine + Alpha-D-Ribose 1-phosphate  (cytosol)
   Genes: JX_bin_40_GM000425

15. Purine-nucleoside phosphorylase (Adenosine) (PUNP1), EC 2.4.2.1
   Adenosine + Phosphate ⇌ Adenine + Alpha-D-Ribose 1-phosphate  (cytosol)
   Genes: JX_bin_40_GM000425

16. Adenine phosphoribosyltransferase (ADPT), EC 2.4.2.7, 2.4.2.8
   Adenine + 5-Phospho-alpha-D-ribose 1-diphosphate → AMP + Diphosphate  (cytosol)
   Genes: JX_bin_40_GM000071 or JX_bin_40_GM001042

17. Purine-nucleoside phosphorylase (Guanosine) (PUNP3), EC 2.4.2.1, 2.4.2.15
   Guanosine + Phosphate ⇌ Guanine + Alpha-D-Ribose 1-phosphate  (cytosol)
   Genes: JX_bin_40_GM000425

18. Guanine phosphoribosyltransferase (GUAPRT), EC 2.4.2.22, 2.4.2.7, 2.4.2.8
   Guanine + 5-Phospho-alpha-D-ribose 1-diphosphate → GMP + Diphosphate  (cytosol)
   Genes: JX_bin_40_GM000071 or JX_bin_40_GM000887 or JX_bin_40_GM001042

19. Guanylate kinase (GMP:ATP) (GK1), EC 2.7.4.8
   ATP + GMP ⇌ ADP + GDP  (cytosol)
   Genes: JX_bin_40_GM000987

20. Purine-nucleoside phosphorylase (Xanthosine) (PUNP7), EC 2.4.2.-, 2.4.2.1
   Phosphate + Xanthosine ⇌ Alpha-D-Ribose 1-phosphate + Xanthine  (cytosol)
   Genes: JX_bin_40_GM000425

21. Pyrimidine-nucleoside phosphorylase (uracil) (PYNP2r), EC 2.4.2.2, 2.4.2.3
   Phosphate + Uridine ⇌ Alpha-D-Ribose 1-phosphate + Uracil  (cytosol)
   Genes: JX_bin_40_GM000534

22. Uracil phosphoribosyltransferase (UPPRT), EC 2.4.2.9
   5-Phospho-alpha-D-ribose 1-diphosphate + Uracil → Diphosphate + UMP  (cytosol)
   Genes: JX_bin_40_GM000044 or JX_bin_40_GM000842

23. UMP kinase (UMPK), EC 2.7.4.14, 2.7.4.22, 2.7.4.4
   ATP + UMP ⇌ ADP + UDP  (cytosol)

24. Xanthine phosphoribosyltransferase (XPPT), EC 2.4.2.22, 2.4.2.8
   5-Phospho-alpha-D-ribose 1-diphosphate + Xanthine → Diphosphate + Xanthosine 5'-phosphate  (cytosol)
   Genes: JX_bin_40_GM000071

25. Cytidine deaminase (CYTD), EC 3.5.4.5
   Cytidine + H2O + H+ → Ammonium + Uridine  (cytosol)
   Genes: JX_bin_40_GM000436

26. Deoxyadenylate kinase (DADK), EC 2.7.4.11, 2.7.4.13, 2.7.4.3
   ATP + DAMP ⇌ ADP + DADP  (cytosol)
   Genes: JX_bin_40_GM000953

27. DATP amine hydrolysis (spontaneous) (DATPHs)
   DATP + H2O + H+ → DITP(4-) + Ammonium  (cytosol)
   Genes: none (spontaneous)

28. Nucleoside triphosphate pyrophosphorylase (ditp) (NTPP10), EC 3.6.1.-, 3.6.1.66
   DITP(4-) + H2O → DIMP C10H12N4O7P + H+ + Diphosphate  (cytosol)
   Genes: JX_bin_40_GM001066

29. 5'-nucleotidase (dIMP) (NTD12)
   DIMP C10H12N4O7P + H2O → Deoxyinosine + Phosphate  (cytosol)
   Genes: JX_bin_40_GM000249

30. Deoxyguanylate kinase (dGMP:ATP) (DGK1), EC 2.7.4.12, 2.7.4.13, 2.7.4.8
   ATP + DGMP ⇌ ADP + DGDP  (cytosol)
   Genes: JX_bin_40_GM000987

31. DUTP diphosphatase (DUTPDP), EC 3.6.1.-, 3.6.1.23, 3.6.1.9
   DUTP + H2O → DUMP + H+ + Diphosphate  (cytosol)

32. 5'-nucleotidase (dUMP) (NTD1), EC 3.1.3.5, 3.1.3.89
   DUMP + H2O → Deoxyuridine + Phosphate  (cytosol)
   Genes: JX_bin_40_GM000249

33. Thymidylate synthase (TMDS), EC 2.1.1.45
   DUMP + 5,10-Methylenetetrahydrofolate → 7,8-Dihydrofolate + DTMP  (cytosol)
   Genes: JX_bin_40_GM000669

34. DTMP kinase (DTMPK), EC 2.7.4.12, 2.7.4.13, 2.7.4.9
   ATP + DTMP ⇌ ADP + DTDP  (cytosol)

35. Nucleoside-diphosphate kinase (ATP:dTDP) (NDPK4), EC 2.7.4.6
   ATP + DTDP ⇌ ADP + DTTP  (cytosol)

36. GTP amine hydrolysis (spontaneous) (GTPHs)
   GTP + H2O + H+ → Ammonium + XTP  (cytosol)
   Genes: none (spontaneous)

37. Nucleoside triphosphate pyrophosphorylase (xtp) (NTPP11), EC 3.6.1.-, 3.6.1.66
   H2O + XTP → H+ + Diphosphate + Xanthosine 5'-phosphate  (cytosol)
   Genes: JX_bin_40_GM001066

38. Insosine kinase (INSK), EC 2.7.1.73
   ATP + Inosine → ADP + H+ + IMP  (cytosol)

39. 5'-nucleotidase (dCMP) (NTD3), EC 3.1.3.5, 3.1.3.89
   DCMP + H2O → Deoxycytidine + Phosphate  (cytosol)
   Genes: JX_bin_40_GM000249

40. Deoxycytidine deaminase (DCYTD), EC 3.5.4.5
   Deoxycytidine + H2O + H+ → Deoxyuridine + Ammonium  (cytosol)
   Genes: JX_bin_40_GM000436

41. 5'-nucleotidase (dAMP) (NTD6), EC 3.1.3.5, 3.1.3.89
   DAMP + H2O → Deoxyadenosine + Phosphate  (cytosol)
   Genes: JX_bin_40_GM000249

42. 5'-nucleotidase (dGMP) (NTD8), EC 3.1.3.5, 3.1.3.89
   DGMP + H2O → Deoxyguanosine + Phosphate  (cytosol)
   Genes: JX_bin_40_GM000249

43. Nucleoside-triphosphatase (GTP) (NTP3), EC 3.6.1.15, 3.6.1.5, 3.6.5.1, 3.6.5.2, 3.6.5.3, 3.6.5.4, 3.6.5.5, 3.6.5.6
   GTP + H2O → GDP + H+ + Phosphate  (cytosol)
   Genes: JX_bin_40_GM000068 or (JX_bin_40_GM000068 and JX_bin_40_GM000678 and JX_bin_40_GM000828 and JX_bin_40_GM001066)

44. Nucleoside triphosphate tripolyhydrolase (NTPTP1), EC 3.1.5.1
   DGTP + H2O → Deoxyguanosine + Inorganic triphosphate  (cytosol)
   Genes: JX_bin_40_GM000773

45. Nucleoside triphosphate tripolyhydrolase (NTPTP2)
   GTP + H2O → Guanosine + Inorganic triphosphate  (cytosol)
   Genes: JX_bin_40_GM000773

46. Pyruvate kinase(2) (PYK2), EC 2.7.1.40
   H+ + Phosphoenolpyruvate + UDP → Pyruvate + UTP  (cytosol)
   Genes: JX_bin_40_GM001022

47. Pyruvate kinase(3) (PYK3), EC 2.7.1.40
   GDP + H+ + Phosphoenolpyruvate → GTP + Pyruvate  (cytosol)
   Genes: JX_bin_40_GM001022

48. Pyruvate kinase(4) (PYK4), EC 2.7.1.40
   CDP + H+ + Phosphoenolpyruvate → CTP + Pyruvate  (cytosol)
   Genes: JX_bin_40_GM001022

49. Ribonucleoside-diphosphate reductase (ADP) (RNDR1), EC 1.17.4.1
   ADP + Reduced thioredoxin → DADP + H2O + Oxidized thioredoxin  (cytosol)
   Genes: JX_bin_40_GM000996

50. Ribonucleoside-diphosphate reductase (GDP) (RNDR2), EC 1.17.4.1
   GDP + Reduced thioredoxin → DGDP + H2O + Oxidized thioredoxin  (cytosol)
   Genes: JX_bin_40_GM000996

Genes: JX_bin_40_GM000953, JX_bin_40_GM000518, JX_bin_40_GM000071, JX_bin_40_GM001042, JX_bin_40_GM001052, JX_bin_40_GM000436, JX_bin_40_GM000987, JX_bin_40_GM000425, JX_bin_40_GM000887, JX_bin_40_GM000249, JX_bin_40_GM000068, JX_bin_40_GM000678, JX_bin_40_GM000828, JX_bin_40_GM001066, JX_bin_40_GM000773, JX_bin_40_GM001022, JX_bin_40_GM000534, JX_bin_40_GM000996, JX_bin_40_GM000669, JX_bin_40_GM000044, JX_bin_40_GM000842